# Cardiolipin Biosynthesis CL(i-14:0/i-13:0/i-13:0/a-13:0) (SMP0062096, PW063048)

Organism: Homo sapiens
Category: Disease

## Reactions and transport
1. NADH + Dihydroxyacetone phosphate + Hydrogen Ion => NAD + Glycerol 3-phosphate; catalysed by Glycerol-3-phosphate dehydrogenase [NAD(+)], cytoplasmic (GPD1)
2. Isotetradecanoyl-CoA + Glycerol 3-phosphate => Coenzyme A + LPA(i-14:0/0:0); catalysed by Glycerol-3-phosphate acyltransferase 1, mitochondrial (GPAM)
3. LPA(i-14:0/0:0) + Isotridecanoyl-CoA => PA(i-14:0/i-13:0) + Coenzyme A; catalysed by 1-acyl-sn-glycerol-3-phosphate acyltransferase epsilon (AGPAT5)
4. PA(i-14:0/i-13:0) + Cytidine triphosphate => CDP-DG(i-14:0/i-13:0) + Pyrophosphate; catalysed by Phosphatidate cytidylyltransferase 2 (CDS2); EC 2.7.7.41
5. CDP-DG(i-14:0/i-13:0) + Glycerol 3-phosphate => Cytidine monophosphate + PGP(i-14:0/i-13:0); catalysed by CDP-diacylglycerol--glycerol-3-phosphate 3-phosphatidyltransferase, mitochondrial (PGS1); EC 2.7.8.5
6. Water + PGP(i-14:0/i-13:0) => PG(i-14:0/i-13:0) + Phosphate; catalysed by Phosphatidylglycerophosphatase and protein-tyrosine phosphatase 1 (PTPMT1)
7. PG(i-14:0/i-13:0) + CDP-DG(i-13:0/a-13:0) => CL(i-14:0/i-13:0/i-13:0/a-13:0) + Cytidine monophosphate; catalysed by Cardiolipin synthase (CRLS1)

## Linked pathways
Glycolysis via Dihydroxyacetone phosphate

## Proteins
Phosphatidate cytidylyltransferase 2 (CDS2, O95674); Cardiolipin synthase (CRLS1, Q9UJA2); CDP-diacylglycerol--glycerol-3-phosphate 3-phosphatidyltransferase, mitochondrial (PGS1, Q32NB8); Glycerol-3-phosphate acyltransferase 1, mitochondrial (GPAM, Q9HCL2); Glycerol-3-phosphate dehydrogenase [NAD(+)], cytoplasmic (GPD1, P21695); Phosphatidylglycerophosphatase and protein-tyrosine phosphatase 1 (PTPMT1, Q8WUK0); 1-acyl-sn-glycerol-3-phosphate acyltransferase epsilon (AGPAT5, Q9NUQ2)

## Metabolites
CDP-DG(i-13:0/a-13:0); CDP-DG(i-14:0/i-13:0); CL(i-14:0/i-13:0/i-13:0/a-13:0); Coenzyme A; Cytidine monophosphate; Cytidine triphosphate; Dihydroxyacetone phosphate; Glycerol 3-phosphate; Hydrogen Ion; Isotetradecanoyl-CoA; Isotridecanoyl-CoA; LPA(i-14:0/0:0); NAD; NADH; PA(i-14:0/i-13:0); PG(i-14:0/i-13:0); PGP(i-14:0/i-13:0); Phosphate; Pyrophosphate; Water

## Summary
Cardiolipin (CL) is an important component of the inner mitochondrial membrane where it constitutes about 20% of the total lipid composition. It is essential for the optimal function of numerous enzymes that are involved in mitochondrial energy metabolism. (Wikipedia) Cardiolipin biosynthesis occurs mainly in the mitochondria, but there also exists an alternative synthesis route for CDP-diacylglycerol that takes place in the endoplasmic reticulum. This second route may supplement this pathway. All membrane-localized enzymes are coloured dark green in the image. First, dihydroxyacetone phosphate (or glycerone phosphate) from glycolysis is used by the cytosolic enzyme glycerol-3-phosphate dehydrogenase [NAD(+)] to synthesize sn-glycerol 3-phosphate. Second, the mitochondrial outer membrane enzyme glycerol-3-phosphate acyltransferase esterifies an acyl-group to the sn-1 position of sn-glycerol 3-phosphate to form 1-acyl-sn-glycerol 3-phosphate (lysophosphatidic acid or LPA). Third, the enzyme 1-acyl-sn-glycerol-3-phosphate acyltransferase converts LPA into phosphatidic acid (PA or 1,2-diacyl-sn-glycerol 3-phosphate) by esterifying an acyl-group to the sn-2 position of the glycerol backbone. PA is then transferred to the inner mitochondrial membrane to continue cardiolipin synthesis. Fourth, magnesium-dependent phosphatidate cytidylyltransferase catalyzes the conversion of PA into CDP-diacylglycerol. Fifth, CDP-diacylglycerol--glycerol-3-phosphate 3-phosphatidyltransferase synthesizes phosphatidylglycerophosphate (PGP). Sixth, phosphatidylglycerophosphatase and protein-tyrosine phosphatase dephosphorylates PGP to form phosphatidylglycerol (PG). Last, cardiolipin synthase catalyzes the synthesis of cardiolipin by transferring a phosphatidyl group from a second CDP-diacylglycerol to PG. It requires a divalent metal cation cofactor. Newly synthesized cardiolipins undergo remodeling, a process carried out by the enzyme tafazzin. A mutated tafazzin gene disrupts this post-synthetic remodeling and causes Barth syndrome (BTHS), an X-linked human disease (PMID: 16973164). BTHS patients seem to lack acyl specificity and consequently, many potential cardiolipin species can exist (PMID: 16226238).

## References
PMID 16678169, PMID 21173190, PMID 22409430, PMID 18238778, PMID 16460752, PMID 24549054, PMID 7772607, PMID 14702039, PMID 17974005